Pathway: Folate biosynthesis - Rhodococcus erythropolis PR4
KEGG pathway rer00790
Organism: Rhodococcus erythropolis PR4 (Prokaryotes > Bacteria > Actinomycetota > Rhodococcus)
The steps and any description are KEGG's general ones. This genome's genes are matched to them by orthology.
Class: Metabolism > Metabolism of cofactors and vitamins

Tetrahydrofolate biosynthesis, GTP => THF (module M00126, complete in this genome):
Step 1: GTP => Formamidopyrimidine nucleoside triphosphate. GTP + H2O <=> Formamidopyrimidine nucleoside triphosphate (R00428, EC 3.5.4.16). Catalysed by GTP cyclohydrolase IA: folE (RER_06260).
Step 2: Formamidopyrimidine nucleoside triphosphate => 2,5-Diaminopyrimidine nucleoside triphosphate. Formamidopyrimidine nucleoside triphosphate + H2O <=> 2,5-Diaminopyrimidine nucleoside triphosphate + Formate (R05046, EC 3.5.4.16). Catalysed by GTP cyclohydrolase IA: folE.
Step 3: 2,5-Diaminopyrimidine nucleoside triphosphate <=> 2,5-Diamino-6-(5'-triphosphoryl-3',4'-trihydroxy-2'-oxopentyl)-amino-4-oxopyrimidine (R05048, EC 3.5.4.16). Catalysed by GTP cyclohydrolase IA: folE.
Step 4: 2,5-Diamino-6-(5'-triphosphoryl-3',4'-trihydroxy-2'-oxopentyl)-amino-4-oxopyrimidine => 7,8-Dihydroneopterin 3'-triphosphate. 7,8-Dihydroneopterin 3'-triphosphate + H2O <=> 2,5-Diamino-6-(5'-triphosphoryl-3',4'-trihydroxy-2'-oxopentyl)-amino-4-oxopyrimidine (R04639, EC 3.5.4.16). Catalysed by GTP cyclohydrolase IA: folE.
Step 5: 7,8-Dihydroneopterin 3'-triphosphate => Dihydroneopterin phosphate. Reaction R04638. No gene is listed for this step.
Step 6: Dihydroneopterin phosphate => 7,8-Dihydroneopterin. Reaction R04621. No gene is listed for this step.
  Alternative to steps 5-6: 7,8-Dihydroneopterin 3'-triphosphate => 7,8-Dihydroneopterin. 7,8-Dihydroneopterin 3'-triphosphate + 3 H2O <=> 7,8-Dihydroneopterin + 3 Orthophosphate (R04620, EC 3.1.3.1). Catalysed by alkaline phosphatase: phoA (RER_19780); alkaline phosphatase D: phoD (RER_50520).
Step 7: 7,8-Dihydroneopterin => 6-(Hydroxymethyl)-7,8-dihydropterin. 7,8-Dihydroneopterin <=> Glycolaldehyde + 6-(Hydroxymethyl)-7,8-dihydropterin (R03504, EC 4.1.2.25). Catalysed by 7,8-dihydroneopterin aldolase/epimerase/oxygenase: folB (RER_06280).
Step 8: 6-(Hydroxymethyl)-7,8-dihydropterin => 6-Hydroxymethyl-7,8-dihydropterin diphosphate. ATP + 6-(Hydroxymethyl)-7,8-dihydropterin <=> AMP + 6-Hydroxymethyl-7,8-dihydropterin diphosphate (R03503, EC 2.7.6.3). Catalysed by 2-amino-4-hydroxy-6-hydroxymethyldihydropteridine diphosphokinase: folK (RER_06290).
Step 9: From the product of step 7: 6-(Hydroxymethyl)-7,8-dihydropterin => Dihydropteroate. 6-(Hydroxymethyl)-7,8-dihydropterin + 4-Aminobenzoate <=> Dihydropteroate + H2O (R03066, EC 2.5.1.15). Catalysed by dihydropteroate synthase: folP (RER_06270).
Step 10: From the product of step 8: 6-Hydroxymethyl-7,8-dihydropterin diphosphate => Dihydropteroate. 6-Hydroxymethyl-7,8-dihydropterin diphosphate + 4-Aminobenzoate <=> Diphosphate + Dihydropteroate (R03067, EC 2.5.1.15). Catalysed by dihydropteroate synthase: folP.
Step 11: Dihydropteroate => Dihydrofolate. ATP + Dihydropteroate + L-Glutamate <=> ADP + Orthophosphate + Dihydrofolate (R02237, EC 6.3.2.12, 6.3.2.17). Catalysed by dihydrofolate synthase / folylpolyglutamate synthase: folC (RER_37990).
Step 12: Dihydrofolate <=> Tetrahydrofolate. Tetrahydrofolate + NAD+ <=> Dihydrofolate + NADH + H+ (R00936, EC 1.5.1.3). Catalysed by dihydrofolate reductase: folA (RER_44620). Alternatively: Tetrahydrofolate + NADP+ <=> Dihydrofolate + NADPH + H+ (R00939, EC 1.5.1.3). Catalysed by dihydrofolate reductase: folA.

Molybdenum cofactor biosynthesis, GTP => molybdenum cofactor (module M00880, partly present):
Step 1: GTP => (8S)-3',8-Cyclo-7,8-dihydroguanosine 5'-triphosphate. GTP + S-Adenosyl-L-methionine + Reduced acceptor <=> (8S)-3',8-Cyclo-7,8-dihydroguanosine 5'-triphosphate + 5'-Deoxyadenosine + L-Methionine + Acceptor (R09394, EC 4.1.99.22). Catalysed by GTP 3',8-cyclase: moaA (RER_08120), moaA (RER_23410).
Step 2: (8S)-3',8-Cyclo-7,8-dihydroguanosine 5'-triphosphate => Precursor Z. (8S)-3',8-Cyclo-7,8-dihydroguanosine 5'-triphosphate + H2O <=> Precursor Z + Diphosphate (R11372, EC 4.6.1.17). Catalysed by cyclic pyranopterin monophosphate synthase: moaCB (RER_23390).
Step 3: Precursor Z => Molybdopterin. Precursor Z + 2 Thiocarboxy-[sulfur-carrier protein] <=> Molybdopterin + 2 Sulfur-carrier protein (R09395, EC 2.8.1.12). Catalysed by molybdopterin synthase catalytic subunit: moaE (RER_23380).
Step 4: Molybdopterin => Adenylated molybdopterin. Reaction R09726. No gene is listed for this step.
Step 5: Adenylated molybdopterin => Molybdoenzyme molybdenum cofactor. Adenylated molybdopterin + Molybdate <=> Molybdoenzyme molybdenum cofactor + AMP + H2O (R09735, EC 2.10.1.1). Catalysed by molybdopterin molybdotransferase: moeA (RER_23400), moeA (RER_43880).

Further reactions:
  GTP => 2,5-Diamino-6-(5-phospho-D-ribosylamino)pyrimidin-4(3H)-one. GTP + 4 H2O <=> Formate + 2,5-Diamino-6-(5-phospho-D-ribosylamino)pyrimidin-4(3H)-one + 2 Orthophosphate (R00425, EC 3.5.4.25). Catalysed by 3,4-dihydroxy 2-butanone 4-phosphate synthase / GTP cyclohydrolase II: ribA (RER_30220).
  7,8-Dihydroneopterin => 7,8-Dihydroxanthopterin. 7,8-Dihydroneopterin + Oxygen <=> 7,8-Dihydroxanthopterin + Formate + Glycolaldehyde (R11037, EC 1.13.11.81). Catalysed by 7,8-dihydroneopterin aldolase/epimerase/oxygenase: folB.
  7,8-Dihydroneopterin <=> 7,8-Dihydromonapterin (R11073, EC 5.1.99.8). Catalysed by 7,8-dihydroneopterin aldolase/epimerase/oxygenase: folB.
  Dihydrofolate <=> Folate. Dihydrofolate + NAD+ <=> Folate + NADH + H+ (R02235, EC 1.5.1.3). Catalysed by dihydrofolate reductase: folA.
  Folate => Tetrahydrofolate. Tetrahydrofolate + 2 NAD+ <=> Folate + 2 NADH + 2 H+ (R00937, EC 1.5.1.3). Catalysed by dihydrofolate reductase: folA.
  Tetrahydrofolate <=> THF-L-glutamate. ATP + Tetrahydrofolate + L-Glutamate <=> ADP + Orthophosphate + THF-L-glutamate (R00942, EC 6.3.2.17). Catalysed by dihydrofolate synthase / folylpolyglutamate synthase: folC.
  Folate => Tetrahydrofolate. Tetrahydrofolate + 2 NADP+ <=> Folate + 2 NADPH + 2 H+ (R00940, EC 1.5.1.3). Catalysed by dihydrofolate reductase: folA.
  Dihydrofolate <=> Folate. Dihydrofolate + NADP+ <=> Folate + NADPH + H+ (R02236, EC 1.5.1.3). Catalysed by dihydrofolate reductase: folA.
  4a-Hydroxytetrahydrobiopterin => Dihydrobiopterin. 4a-Hydroxytetrahydrobiopterin <=> Dihydrobiopterin + H2O (R04734, EC 4.2.1.96). Catalysed by 4a-hydroxytetrahydrobiopterin dehydratase: RER_41950.
  7,8-Dihydrobiopterin => Tetrahydrobiopterin. Tetrahydrobiopterin + NADP+ <=> 7,8-Dihydrobiopterin + NADPH + H+ (R11765, EC 1.5.1.3). Catalysed by dihydrofolate reductase: folA.
  Chorismate => 4-Amino-4-deoxychorismate. Chorismate + L-Glutamine <=> 4-Amino-4-deoxychorismate + L-Glutamate (R01716, EC 2.6.1.85). Catalysed by para-aminobenzoate synthetase component II: trpG (RER_00270); para-aminobenzoate synthetase: pabAB (RER_18480).
  4-Amino-4-deoxychorismate => 4-Aminobenzoate. 4-Amino-4-deoxychorismate <=> 4-Aminobenzoate + Pyruvate (R05553, EC 4.1.3.38). Catalysed by 4-amino-4-deoxychorismate lyase: RER_48190.
  THF-polyglutamate <=> THF-polyglutamate. ATP + THF-polyglutamate(n) + L-Glutamate <=> ADP + Orthophosphate + THF-polyglutamate(n+1) (R04241, EC 6.3.2.17). Catalysed by dihydrofolate synthase / folylpolyglutamate synthase: folC.

Modules complete in this genome:
  Tetrahydrofolate biosynthesis, GTP => THF (M00126)
